One subsystem of 1321369.3 (emmamglass/PATHGENN), a genome-scale metabolic model of Staphylococcus aureus Bmb9393: 10 reactions and 11 genes.
The model file names no subsystems; reactions are grouped by the subsystem or pathway that their identifiers have in BiGG, VMH, KEGG or MetaCyc, so a group may be only a fragment of its pathway.
The model names genes by KEGG entries, such as pbj:VN24_21995. These are probably homologs, not this organism's own genes.

- Acetylhydrazine + Acetyl-CoA → Diacetylhydrazine + CoA in the cytosol. acetyl-CoA:acetylhydrazine N-acetyltransferase (EC 2.3.1.5), encoded by pbj:VN24_21995.
- Isoniazid + Acetyl-CoA → N-Acetylisoniazid + CoA in the cytosol. acetyl-CoA: isoniazid N-acetyltransferase (EC 2.3.1.5), encoded by pbj:VN24_21995.
- Floxuridine + ATP ⇌ 5-Fluorodeoxyuridine monophosphate + ADP + H+ in the cytosol. ATP:5-fluorodeoxyuridine 5'-phosphotransferase (EC 2.7.1.21), encoded by sam:MW2043.
- 6-Methylmercaptopurine + PRPP ⇌ 6-Methylthioinosine-5'-monophosphate + PPi + H+ in the cytosol. 6-Methylthiopurine 5'-Monophosphate Ribonucleotide:Diphosphate Phospho-D-Ribosyltransferase (EC 2.4.2.8), encoded by sau:SA0468.
- Mercaptopurine + PRPP ⇌ 6-Thioinosine 5'-monophosphate + PPi + H+ in the cytosol. 6-Thioinosine 5'-Monophosphate:Diphosphate Phospho-D-Ribosyltransferase (EC 2.4.2.8), encoded by sau:SA0468.
- 6-Thioinosine 5'-monophosphate + H2O + NAD ⇌ 6-Thioxanthine 5'-monophosphate + NADH + H+ in the cytosol. 6-thioinosine 5'-monophosphate:NAD+ oxidoreductase (EC 1.1.1.205), encoded by sau:SA0375 or bzg:C4H11_10405.
- 6-Thioxanthine 5'-monophosphate + H2O + ATP + L-Glutamine ⇌ 6-Thioguanosine monophosphate + PPi + AMP + L-Glutamate + 3 H+ in the cytosol. 6-Thioxanthine 5'-Monophosphate:L-Glutamine Amido-Ligase (Amp-Forming) (EC 6.3.5.2), encoded by lsz:JCM16776_0247 or sac:SACOL0461 or cpau:EHF44_13365.
- Thioguanine + PRPP ⇌ PPi + H+ + 6-Thioguanosine monophosphate in the cytosol. 6-Thioguanosine Monophosphate:Diphosphate Phospho-D-Ribosyltransferase (EC 2.4.2.8), encoded by sau:SA0468.
- 5-Fluorouridine + ATP ⇌ 5-Fluorouridine monophosphate + ADP + H+ in the cytosol. ATP:5-fluorouridine 5'-phosphotransferase (EC 2.7.1.48), encoded by brr:C1N80_08300 or sau:SA1439.
- 5'-Deoxy-5-fluorocytidine + H2O + H+ ⇌ Doxifluridine + NH3 in the cytosol. 5'-deoxy-5-fluorocytidine aminohydrolase (EC 3.5.4.5), encoded by sau:SA1397.

Genes: lsz:JCM16776_0247, sac:SACOL0461, cpau:EHF44_13365, pbj:VN24_21995, sam:MW2043, sau:SA0375, bzg:C4H11_10405, sau:SA0468, brr:C1N80_08300, sau:SA1439, sau:SA1397

Subsystem: Drug metabolism - other enzymes